One subsystem of EMBL GEMs Prevotella bryantii B14, a genome-scale metabolic model of Prevotella bryantii B14: 7 reactions and 5 genes.
The model file names no subsystems; reactions are grouped by the subsystem or pathway that their identifiers have in BiGG, VMH, KEGG or MetaCyc, so a group may be only a fragment of its pathway.

1. Oxygen Independent coproporphyrinogen-III oxidase
   2 S-Adenosyl-L-methionine + Coproporphyrinogen III + 2 NADPH + 2 Ferredoxin (oxidized form 4:2) => 2 CO2 + 2 5'-Deoxyadenosine + 2 H+ + 2 L-Methionine + 2 NADP+ + Protoporphyrinogen IX + 2 Ferredoxin (reduced form 4:2)  (cytosol)
   Genes: WP_006283134.1

2. Protoporphyrinogen oxidase (anaerobic, FAD)
   3 FAD + Protoporphyrinogen IX => 3 FADH2 + Protoporphyrin  (cytosol)
   Genes: WP_006281627.1

3. Hydroxymethylpyrimidine kinase (CTP)
   4-Amino-5-hydroxymethyl-2-methylpyrimidine + CTP => 4-Amino-2-methyl-5-phosphomethylpyrimidine + CDP + H+  (cytosol)
   Genes: WP_006281088.1 or WP_006281639.1

4. Hydroxymethylpyrimidine kinase (UTP)
   4-Amino-5-hydroxymethyl-2-methylpyrimidine + UTP => 4-Amino-2-methyl-5-phosphomethylpyrimidine + H+ + UDP  (cytosol)
   Genes: WP_006281088.1 or WP_006281639.1

5. Hydroxymethylpyrimidine kinase (GTP)
   4-Amino-5-hydroxymethyl-2-methylpyrimidine + GTP => 4-Amino-2-methyl-5-phosphomethylpyrimidine + GDP + H+  (cytosol)
   Genes: WP_006281088.1 or WP_006281639.1

6. 5,10-methylenetetrahydrofolate reductase (FADH2), EC 1.7.99.5
   FADH2 + H+ + 5,10-Methylenetetrahydrofolate => 5-Methyltetrahydrofolate + FAD  (cytosol)

7. Phosphopantothenate-cysteine ligase, EC 6.3.2.5
   D-4'-Phosphopantothenate + CTP + L-Cysteine => N-((R)-4-Phosphopantothenoyl)-L-cysteine + CDP + H+ + Phosphate  (cytosol)
   Genes: WP_006283199.1

Subsystem: Vitamins and Cofactor Biosynthesis